Histidine metabolism in Streptococcus agalactiae GB00614
Subsystem of AGORA2 Streptococcus agalactiae GB00614, a genome-scale metabolic model of Streptococcus agalactiae GB00614, version 2.01. It holds 13 reactions and 6 genes.

- ATP + 5-Phospho-alpha-D-ribose 1-diphosphate → Diphosphate + 1-(5-Phosphoribosyl)-ATP in the cytosol. ATP phosphoribosyltransferase (EC 2.4.2.17), no gene assigned.
- H2O + 1-(5-Phosphoribosyl)-ATP → H+ + Diphosphate + 1-(5-Phosphoribosyl)-AMP in the cytosol. phosphoribosyl-ATP pyrophosphatase (EC 3.6.1.31), no gene assigned.
- H2O + 1-(5-Phosphoribosyl)-AMP → 1-(5-Phosphoribosyl)-5-[(5-phosphoribosylamino)methylideneamino]imidazole-4-carboxamide in the cytosol. phosphoribosyl-AMP cyclohydrolase (EC 3.5.4.19), no gene assigned.
- 1-(5-Phosphoribosyl)-5-[(5-phosphoribosylamino)methylideneamino]imidazole-4-carboxamide ⇌ 5-[(5-phospho-1-deoxyribulos-1-ylamino)methylideneamino]-1-(5-phosphoribosyl)imidazole-4-carboxamide in the cytosol. 1-(5-phosphoribosyl)-5-[(5-phosphoribosylamino)methylideneamino)imidazole-4-carboxamide isomerase (EC 5.3.1.16), no gene assigned.
- L-glutamine + 5-[(5-phospho-1-deoxyribulos-1-ylamino)methylideneamino]-1-(5-phosphoribosyl)imidazole-4-carboxamide → 5-Amino-1-(5-Phospho-D-ribosyl)imidazole-4-carboxamide + D-erythro-1-(Imidazol-4-yl)glycerol 3-phosphate + L-glutamate + H+ in the cytosol. Imidazole-glycerol-3-phosphate synthase (EC 2.4.2.-), no gene assigned.
- D-erythro-1-(Imidazol-4-yl)glycerol 3-phosphate → H2O + 3-(Imidazol-4-yl)-2-oxopropyl phosphate in the cytosol. imidazoleglycerol-phosphate dehydratase (EC 4.2.1.19), no gene assigned.
- 2-Oxoglutarate + L-Histidinol phosphate ⇌ L-glutamate + 3-(Imidazol-4-yl)-2-oxopropyl phosphate in the cytosol. Histidinol-phosphate aminotransferase (EC 2.6.1.9), no gene assigned.
- N-Formimidoyl-L-glutamate + H2O + H+ → Formamide + L-glutamate in the cytosol. formimidoylglutamase (EC 3.5.3.8), encoded by SAG0333_RS114005.
- H2O + L-Histidinol phosphate → L-Histidinol + phosphate in the cytosol. histidinol-phosphatase (EC 3.1.3.15), encoded by 1154924.3.899_11.peg.
- H2O + L-Histidinol + 2 NAD+ → 3 H+ + L-histidine + 2 NADH in the cytosol. histidinol dehydrogenase (EC 1.1.1.23), no gene assigned.
- H+ + L-histidine → CO2 + Histamine in the cytosol. Histidine Decarboxylase (EC 4.1.1.22, 4.1.1.28), encoded by WP_000019267.1 or SAG0333_RS119830.
- H2O + imidazole-4-acetaldehyde + NAD+ → 2 H+ + imidazol-4-ylacetate + NADH in the cytosol. Imidazole Acetaldeyde Dehydrogenase (EC 1.2.1.3), encoded by WP_000323650.1.
- H2O + N-Formyl-L-aspartate ⇌ L-aspartate + Formate in the cytosol. N-Formyl-L-aspartate amidohydrolase, encoded by SAG0333_RS112565.